SRR9220657.asm1 (Gibbons-Lab/2021_microbiome_course_data): Transport, Outer Membrane Porin (part 1 of 2)
Organism: an organism or community that the file does not name
283 reactions and 12 genes.
The model file names no subsystems; reactions are grouped by the subsystem or pathway that their identifiers have in BiGG, VMH, KEGG or MetaCyc, so a group may be only a fragment of its pathway.

1. (R)-Propane-1,2-diol transport via diffusion (extracellular to periplasm)
   (R)-Propane-1,2-diol [extracellular space] <-> (R)-Propane-1,2-diol [periplasm]
   Genes: k141_106_36 or k141_140_86 or k141_174_58 or k141_189_131

2. (S)-Propane-1,2-diol transport via diffusion (extracellular to periplasm)
   (S)-Propane-1,2-diol [extracellular space] <-> (S)-Propane-1,2-diol [periplasm]
   Genes: k141_106_36 or k141_140_86 or k141_174_58 or k141_189_131

3. 23cAMP transport via diffusion (extracellular to periplasm)
   2',3'-Cyclic AMP [extracellular space] <-> 2',3'-Cyclic AMP [periplasm]
   Genes: k141_106_36 or k141_140_86 or k141_174_58 or k141_183_350 or k141_189_131

4. 23cCMP transport via diffusion (extracellular to periplasm)
   2',3'-Cyclic CMP [extracellular space] <-> 2',3'-Cyclic CMP [periplasm]
   Genes: k141_106_36 or k141_140_86 or k141_174_58 or k141_183_350 or k141_189_131

5. 23cGMP transport via diffusion (extracellular to periplasm)
   2',3'-Cyclic GMP [extracellular space] <-> 2',3'-Cyclic GMP [periplasm]
   Genes: k141_106_36 or k141_140_86 or k141_174_58 or k141_183_350 or k141_189_131

6. 23cUMP transport via diffusion (extracellular to periplasm)
   2',3'-Cyclic UMP [extracellular space] <-> 2',3'-Cyclic UMP [periplasm]
   Genes: k141_106_36 or k141_140_86 or k141_174_58 or k141_183_350 or k141_189_131

7. 2,3-diaminopropionate transport via diffusion
   2,3-diaminopropionate [extracellular space] <-> 2,3-diaminopropionate [periplasm]
   Genes: k141_106_36 or k141_140_86 or k141_174_58 or k141_183_350 or k141_189_131

8. Meso-2,6-Diaminoheptanedioate transport via diffusion (extracellular to periplasm)
   Meso-2,6-Diaminoheptanedioate [extracellular space] <-> Meso-2,6-Diaminoheptanedioate [periplasm]
   Genes: k141_106_36 or k141_140_86 or k141_174_58 or k141_183_350 or k141_189_131

9. D Glycerate 2 phosphate transport via diffusion extracellular to periplasm
   D-Glycerate 2-phosphate [extracellular space] <-> D-Glycerate 2-phosphate [periplasm]
   Genes: k141_106_36 or k141_140_86 or k141_174_58 or k141_189_131

10. Dihydroxyphenylacetaldehyde transport via diffusion (extracellular to periplasm)
   3,4-Dihydroxyphenylacetaldehyde [extracellular space] <-> 3,4-Dihydroxyphenylacetaldehyde [periplasm]
   Genes: k141_106_36 or k141_140_86 or k141_174_58 or k141_183_350 or k141_189_131

11. 3AMP transport via diffusion (extracellular to periplasm)
   3 AMP [extracellular space] <-> 3 AMP [periplasm]
   Genes: k141_106_36 or k141_140_86 or k141_174_58 or k141_183_350 or k141_189_131

12. 3CMP transport via diffusion (extracellular to periplasm)
   3 CMP [extracellular space] <-> 3 CMP [periplasm]
   Genes: k141_106_36 or k141_140_86 or k141_174_58 or k141_183_350 or k141_189_131

13. 3GMP transport via diffusion (extracellular to periplasm)
   Guanosine 3 phosphate [extracellular space] <-> Guanosine 3 phosphate [periplasm]
   Genes: k141_106_36 or k141_140_86 or k141_174_58 or k141_183_350 or k141_189_131

14. LalaDgluMdap (tripeptide) transport via diffusion (extracellular to periplasm)
   L-alanine-D-glutamate-meso-2,6-diaminoheptanedioate [extracellular space] <-> L-alanine-D-glutamate-meso-2,6-diaminoheptanedioate [periplasm]
   Genes: k141_106_36 or k141_140_86 or k141_174_58 or k141_183_350 or k141_189_131

15. 3 Phospho D glycerate transport via diffusion extracellular to periplasm
   3-Phospho-D-glycerate [extracellular space] <-> 3-Phospho-D-glycerate [periplasm]
   Genes: k141_106_36 or k141_140_86 or k141_174_58 or k141_189_131

16. 3UMP transport via diffusion (extracellular to periplasm)
   3 UMP [extracellular space] <-> 3 UMP [periplasm]
   Genes: k141_106_36 or k141_140_86 or k141_174_58 or k141_183_350 or k141_189_131

17. 3 hydroxyphenylacetic acid transport via diffusion extracellular to periplasm
   3 Hydroxyphenylacetic acid C8H8O3 [extracellular space] <-> 3 Hydroxyphenylacetic acid C8H8O3 [periplasm]
   Genes: k141_106_36 or k141_140_86 or k141_174_58 or k141_189_131

18. 4-hydroxyphenylacetaldehyde transport via diffusion (extracellular to periplasm)
   4-Hydroxyphenylacetaldehyde [extracellular space] <-> 4-Hydroxyphenylacetaldehyde [periplasm]
   Genes: k141_106_36 or k141_140_86 or k141_174_58 or k141_183_350 or k141_189_131

19. LalaDgluMdapDala (pentapeptide) transport via diffusion (extracellular to periplasm)
   L-alanine-D-glutamate-meso-2,6-diaminoheptanedioate-D-alanine [extracellular space] <-> L-alanine-D-glutamate-meso-2,6-diaminoheptanedioate-D-alanine [periplasm]
   Genes: k141_106_36 or k141_140_86 or k141_174_58 or k141_183_350 or k141_189_131

20. 4 hydroxyphenylacetate transport via diffusion extracellular to periplasm
   4 Hydroxyphenylacetic acid C8H8O3 [extracellular space] <-> 4 Hydroxyphenylacetic acid C8H8O3 [periplasm]
   Genes: k141_106_36 or k141_140_86 or k141_174_58 or k141_189_131

21. 5-Dehydro-D-gluconate transport via diffusion (extracellular to periplasm)
   5-Dehydro-D-gluconate [extracellular space] <-> 5-Dehydro-D-gluconate [periplasm]
   Genes: k141_106_36 or k141_140_86 or k141_174_58 or k141_183_350 or k141_189_131

22. 5-Methylthio-D-ribose transport via proton diffusion (extracellular to periplasm)
   5-Methylthio-D-ribose [extracellular space] <-> 5-Methylthio-D-ribose [periplasm]
   Genes: k141_106_36 or k141_140_86 or k141_174_58 or k141_189_131

23. 4-aminobutyrate transport via diffusion (extracellular to periplasm)
   4-Aminobutanoate [extracellular space] <-> 4-Aminobutanoate [periplasm]
   Genes: k141_106_36 or k141_140_86 or k141_174_58 or k141_183_350 or k141_189_131

24. Acetoacetate transport via diffusion (extracellular to periplasm)
   Acetoacetate [extracellular space] <-> Acetoacetate [periplasm]
   Genes: k141_106_36 or k141_140_86 or k141_174_58 or k141_189_131

25. Acetaldehyde transport via diffusion (extracellular to periplasm)
   Acetaldehyde [extracellular space] <-> Acetaldehyde [periplasm]
   Genes: k141_106_36 or k141_140_86 or k141_174_58 or k141_183_350 or k141_189_131

26. N-acetyl-D-galactosamine 1-phosphate transport via diffusion (extracellular to periplasm)
   N-Acetyl-D-galactosamine 1-phosphate [extracellular space] <-> N-Acetyl-D-galactosamine 1-phosphate [periplasm]
   Genes: k141_106_36 or k141_140_86 or k141_174_58 or k141_183_350 or k141_189_131

27. N-acetyl-D-galactosamine transport via diffusion (extracellular to periplasm)
   N-Acetyl-D-galactosamine [extracellular space] <-> N-Acetyl-D-galactosamine [periplasm]
   Genes: k141_106_36 or k141_140_86 or k141_174_58 or k141_183_350 or k141_189_131

28. N-acetyl-D-glucosamine 1-phosphate transport via diffusion (extracellular to periplasm)
   N-Acetyl-D-glucosamine 1-phosphate [extracellular space] <-> N-Acetyl-D-glucosamine 1-phosphate [periplasm]
   Genes: k141_106_36 or k141_140_86 or k141_174_58 or k141_183_350 or k141_189_131

29. N-Acetyl-D-glucosamine transport via diffusion (extracellular to periplasm)
   N-Acetyl-D-glucosamine [extracellular space] <-> N-Acetyl-D-glucosamine [periplasm]
   Genes: k141_106_36 or k141_140_86 or k141_174_58 or k141_183_350 or k141_189_131

30. N-acetyl-D-mannosamine transport via diffusion (extracellular to periplasm)
   N-Acetyl-D-mannosamine [extracellular space] <-> N-Acetyl-D-mannosamine [periplasm]
   Genes: k141_106_36 or k141_140_86 or k141_174_58 or k141_183_350 or k141_189_131

31. N-acetylmuramate transport via diffusion (extracellular to periplasm)
   N-Acetylmuramate [extracellular space] -> N-Acetylmuramate [periplasm]
   Genes: k141_106_36 or k141_140_86 or k141_174_58 or k141_183_350 or k141_189_131

32. Cisaconitat transport via diffusion extracellular to periplasm
   Cis-Aconitate [extracellular space] <-> Cis-Aconitate [periplasm]
   Genes: k141_106_36 or k141_140_86 or k141_174_58 or k141_189_131

33. O-Acetyl-L-serine transport via diffusion (extracellular to periplasm)
   O-Acetyl-L-serine [extracellular space] <-> O-Acetyl-L-serine [periplasm]
   Genes: k141_106_36 or k141_140_86 or k141_174_58 or k141_183_350 or k141_189_131

34. Acetate transport via diffusion (extracellular to periplasm)
   Acetate [extracellular space] <-> Acetate [periplasm]
   Genes: k141_106_36 or k141_140_86 or k141_174_58 or k141_183_350 or k141_189_131

35. Adenine transport via diffusion (extracellular to periplasm)
   Adenine [extracellular space] <-> Adenine [periplasm]
   Genes: k141_106_36 or k141_140_86 or k141_174_58 or k141_183_350 or k141_189_131

36. AEP transport via diffusion extracellular to periplasm
   2-Aminoethylphosphonate [extracellular space] <-> 2-Aminoethylphosphonate [periplasm]
   Genes: k141_106_36 or k141_140_86 or k141_174_58 or k141_189_131

37. Agmatine transport via diffusion (extracellular to periplasm)
   Agmatine [extracellular space] <-> Agmatine [periplasm]
   Genes: k141_106_36 or k141_140_86 or k141_174_58 or k141_183_350 or k141_189_131

38. Aminoimidazole riboside transport via diffusion extracellular to periplasm
   Aminoimidazole-riboside [extracellular space] <-> Aminoimidazole-riboside [periplasm]
   Genes: k141_106_36 or k141_140_86 or k141_174_58 or k141_189_131

39. Alpha-ketoglutarate transport via diffusion (extracellular to periplasm)
   2-Oxoglutarate [extracellular space] <-> 2-Oxoglutarate [periplasm]
   Genes: k141_106_36 or k141_140_86 or k141_174_58 or k141_183_350 or k141_189_131

40. D-alanyl-D-alanine (DalaDala) transport via diffusion (extracellular to periplasm)
   D-Alanyl-D-alanine [extracellular space] <-> D-Alanyl-D-alanine [periplasm]
   Genes: k141_106_36 or k141_140_86 or k141_174_58 or k141_183_350 or k141_189_131

41. L-alanine transport via diffusion (extracellular to periplasm)
   L-Alanine [extracellular space] <-> L-Alanine [periplasm]
   Genes: k141_106_36 or k141_140_86 or k141_174_58 or k141_183_350 or k141_189_131

42. Allantoin transport via diffusion (extracellular to periplasm)
   Allantoin [extracellular space] <-> Allantoin [periplasm]
   Genes: k141_106_36 or k141_140_86 or k141_174_58 or k141_189_131

43. Allose transport via diffusion (extracellular to periplasm)
   D-Allose [extracellular space] <-> D-Allose [periplasm]
   Genes: k141_106_36 or k141_140_86 or k141_174_58 or k141_183_350 or k141_189_131

44. AMP transport via diffusion (extracellular to periplasm)
   AMP [extracellular space] <-> AMP [periplasm]
   Genes: k141_106_36 or k141_140_86 or k141_174_58 or k141_183_350 or k141_189_131

45. GlcNAc-anhMurNAc transport via diffusion (extracellular to periplasm)
   N-Acetyl-D-glucosamine(anhydrous)N-Acetylmuramic acid [extracellular space] <-> N-Acetyl-D-glucosamine(anhydrous)N-Acetylmuramic acid [periplasm]
   Genes: k141_106_36 or k141_140_86 or k141_174_58 or k141_183_350 or k141_189_131

46. Arbutin transport via diffusion (extracellular to periplasm)
   Arbutin [extracellular space] -> Arbutin [periplasm]
   Genes: k141_106_36 or k141_140_86 or k141_174_58 or k141_189_131

47. L-arabinose transport via diffusion (extracellular to periplasm)
   L-Arabinose [extracellular space] <-> L-Arabinose [periplasm]
   Genes: k141_106_36 or k141_140_86 or k141_174_58 or k141_183_350 or k141_189_131

48. L-arginine transport via diffusion (extracellular to periplasm)
   L-Arginine [extracellular space] <-> L-Arginine [periplasm]
   Genes: k141_106_36 or k141_140_86 or k141_174_58 or k141_183_350 or k141_189_131

49. L-ascorbate transport via diffusion (extracellular to periplasm)
   L-Ascorbate [extracellular space] <-> L-Ascorbate [periplasm]
   Genes: k141_106_36 or k141_140_86 or k141_174_58 or k141_183_350 or k141_189_131

50. L-asparagine transport via diffusion (extracellular to periplasm)
   L-Asparagine [extracellular space] <-> L-Asparagine [periplasm]
   Genes: k141_106_36 or k141_140_86 or k141_174_58 or k141_183_350 or k141_189_131

51. Arsenite transport via diffusion (extracellular to periplasm)
   Arsenite [extracellular space] <-> Arsenite [periplasm]
   Genes: k141_106_36 or k141_140_86 or k141_174_58 or k141_183_350 or k141_189_131

52. L-aspartate transport via diffusion (extracellular to periplasm)
   L-Aspartate [extracellular space] <-> L-Aspartate [periplasm]
   Genes: k141_106_36 or k141_140_86 or k141_174_58 or k141_183_350 or k141_189_131

53. Beta-alanine transport via diffusion (extracellular to periplasm)
   Beta-Alanine [extracellular space] <-> Beta-Alanine [periplasm]
   Genes: k141_106_36 or k141_140_86 or k141_174_58 or k141_183_350 or k141_189_131

54. Butanesulfonate transport via diffusion (extracellular to periplasm)
   Butanesulfonate [extracellular space] <-> Butanesulfonate [periplasm]
   Genes: k141_106_36 or k141_140_86 or k141_174_58 or k141_183_350 or k141_189_131

55. Butyrate transport via diffusion (extracellular to periplasm)
   Butyrate (n-C4:0) [extracellular space] <-> Butyrate (n-C4:0) [periplasm]
   Genes: k141_106_36 or k141_140_86 or k141_174_58 or k141_183_350 or k141_189_131

56. Calcium (Ca+2) transport via diffusion (extracellular to periplasm), EC 3.6.3.8
   Calcium [extracellular space] <-> Calcium [periplasm]
   Genes: k141_106_36 or k141_140_86 or k141_174_58 or k141_183_350 or k141_189_131

57. Cadmium (Cd+2) transport via diffusion (extracellular to periplasm)
   Cadmium [extracellular space] <-> Cadmium [periplasm]
   Genes: k141_106_36 or k141_140_86 or k141_174_58 or k141_183_350 or k141_189_131

58. L-Cysteinylglycine transport via diffusion (extracellular to periplasm)
   Cys Gly [extracellular space] <-> Cys Gly [periplasm]
   Genes: k141_106_36 or k141_140_86 or k141_174_58 or k141_183_350 or k141_189_131

59. Choline transport via diffusion (extracellular to periplasm)
   Choline [extracellular space] <-> Choline [periplasm]
   Genes: k141_106_36 or k141_140_86 or k141_174_58 or k141_183_350 or k141_189_131

60. Chitobiose transport via diffusion (extracellular to periplasm)
   N,N'-diacetylchitobiose [extracellular space] <-> N,N'-diacetylchitobiose [periplasm]
   Genes: k141_106_36 or k141_140_86 or k141_174_58 or k141_189_131 or k141_42_64

61. Citrate transport via diffusion (extracellular to periplasm)
   Citrate [extracellular space] <-> Citrate [periplasm]
   Genes: k141_106_36 or k141_140_86 or k141_174_58 or k141_189_131

62. Cellobiose transport transport via diffusion extracellular to periplasm
   Cellobiose [extracellular space] <-> Cellobiose [periplasm]
   Genes: k141_106_36 or k141_140_86 or k141_174_58 or k141_189_131

63. Chloride (Cl-1) transport via diffusion (extracellular to periplasm)
   Chloride [extracellular space] <-> Chloride [periplasm]
   Genes: k141_106_36 or k141_140_86 or k141_174_58 or k141_183_350 or k141_189_131

64. CMP transport via diffusion (extracellular to periplasm)
   CMP [extracellular space] <-> CMP [periplasm]
   Genes: k141_106_36 or k141_140_86 or k141_174_58 or k141_183_350 or k141_189_131

65. Chloramphenicol transport via diffusion (extracellular to periplasm)
   Chloramphenicol [extracellular space] <-> Chloramphenicol [periplasm]
   Genes: k141_106_36 or k141_140_86 or k141_174_58 or k141_189_131

66. CO2 transport via diffusion (extracellular to periplasm)
   CO2 [extracellular space] <-> CO2 [periplasm]
   Genes: k141_106_36 or k141_140_86 or k141_174_58 or k141_183_350 or k141_189_131 (can also be spontaneous)

67. Cobalt (Co+2) transport via diffusion (extracellular to periplasm)
   Co2+ [extracellular space] <-> Co2+ [periplasm]
   Genes: k141_106_36 or k141_140_86 or k141_174_58 or k141_183_350 or k141_189_131

68. L-carnitine transport via diffusion (extracellular to periplasm)
   L-Carnitine [extracellular space] <-> L-Carnitine [periplasm]
   Genes: k141_106_36 or k141_140_86 or k141_174_58 or k141_183_350 or k141_189_131

69. Cytosine transport via diffusion (extracellular to periplasm)
   Cytosine [extracellular space] <-> Cytosine [periplasm]
   Genes: k141_106_36 or k141_140_86 or k141_174_58 or k141_183_350 or k141_189_131

70. Copper (Cu+2) transport via diffusion (extracellular to periplasm)
   Copper [extracellular space] <-> Copper [periplasm]
   Genes: k141_106_36 or k141_140_86 or k141_174_58 or k141_183_350 or k141_189_131

71. Copper (Cu+1) transport via diffusion (extracellular to periplasm)
   Cu+ [extracellular space] <-> Cu+ [periplasm]
   Genes: k141_106_36 or k141_140_86 or k141_174_58 or k141_183_350 or k141_189_131

72. Cyanide transport via diffusion (extracellular to periplasm)
   Hydrogen cyanide [extracellular space] <-> Hydrogen cyanide [periplasm]
   Genes: k141_106_36 or k141_140_86 or k141_174_58 or k141_183_350 or k141_189_131

73. Cyanate transport via diffusion (extracellular to periplasm)
   Cyanate [extracellular space] <-> Cyanate [periplasm]
   Genes: k141_106_36 or k141_140_86 or k141_174_58 or k141_183_350 or k141_189_131

74. D-cysteine transport via diffusion (extracellular to periplasm)
   D-Cysteine [extracellular space] <-> D-Cysteine [periplasm]
   Genes: k141_106_36 or k141_140_86 or k141_174_58 or k141_183_350 or k141_189_131

75. L-cysteine transport via diffusion (extracellular to periplasm)
   L-Cysteine [extracellular space] <-> L-Cysteine [periplasm]
   Genes: k141_106_36 or k141_140_86 or k141_174_58 or k141_183_350 or k141_189_131

76. Cytidine transport via diffusion (extracellular to periplasm)
   Cytidine [extracellular space] <-> Cytidine [periplasm]
   Genes: k141_106_36 or k141_140_86 or k141_174_58 or k141_183_350 or k141_189_131

77. D-Alanine transport via diffusion (extracellular to periplasm)
   D-Alanine [extracellular space] <-> D-Alanine [periplasm]
   Genes: k141_106_36 or k141_140_86 or k141_174_58 or k141_183_350 or k141_189_131

78. DAMP transport via diffusion (extracellular to periplasm)
   DAMP [extracellular space] <-> DAMP [periplasm]
   Genes: k141_106_36 or k141_140_86 or k141_174_58 or k141_183_350 or k141_189_131

79. 1,5-Diaminopentane transport via diffusion (extracellular to periplasm)
   1,5-Diaminopentane [extracellular space] <-> 1,5-Diaminopentane [periplasm]
   Genes: k141_106_36 or k141_140_86 or k141_174_58 or k141_183_350 or k141_189_131

80. D-arabinose transport via diffusion (extracellular to periplasm)
   D Arabinose [extracellular space] <-> D Arabinose [periplasm]
   Genes: k141_106_36 or k141_140_86 or k141_174_58 or k141_189_131

81. Decanoate transport via diffusion (extracellular to periplasm)
   Decanoate (n-C10:0) [extracellular space] <-> Decanoate (n-C10:0) [periplasm]
   Genes: k141_106_36 or k141_140_86 or k141_174_58 or k141_183_350 or k141_189_131

82. DCMP transport via diffusion (extracellular to periplasm)
   DCMP [extracellular space] <-> DCMP [periplasm]
   Genes: k141_106_36 or k141_140_86 or k141_174_58 or k141_183_350 or k141_189_131

83. 2-dehydro-3-deoxy-D-gluconate transport via diffusion (extracellular to periplasm)
   2-Dehydro-3-deoxy-D-gluconate [extracellular space] <-> 2-Dehydro-3-deoxy-D-gluconate [periplasm]
   Genes: k141_106_36 or k141_140_86 or k141_174_58 or k141_183_350 or k141_189_131

84. DGMP transport via diffusion (extracellular to periplasm)
   DGMP [extracellular space] <-> DGMP [periplasm]
   Genes: k141_106_36 or k141_140_86 or k141_174_58 or k141_183_350 or k141_189_131

85. Deoxyguanosine transport via diffusion (extracellular to periplasm)
   Deoxyguanosine [extracellular space] <-> Deoxyguanosine [periplasm]
   Genes: k141_106_36 or k141_140_86 or k141_174_58 or k141_183_350 or k141_189_131

86. Dihydroxyacetone transport via diffusion (extracellular to periplasm)
   Dihydroxyacetone [extracellular space] <-> Dihydroxyacetone [periplasm]
   Genes: k141_106_36 or k141_140_86 or k141_174_58 or k141_183_350 or k141_189_131

87. DIMP transport via diffusion (extracellular to periplasm)
   DIMP C10H12N4O7P [extracellular space] <-> DIMP C10H12N4O7P [periplasm]
   Genes: k141_106_36 or k141_140_86 or k141_174_58 or k141_183_350 or k141_189_131

88. Deoxyinosine transport via diffusion (extracellular to periplasm)
   Deoxyinosine [extracellular space] <-> Deoxyinosine [periplasm]
   Genes: k141_106_36 or k141_140_86 or k141_174_58 or k141_183_350 or k141_189_131

89. Dimethyl sulfoxide transport via diffusion (extracellular to periplasm)
   Dimethyl sulfoxide [extracellular space] <-> Dimethyl sulfoxide [periplasm]
   Genes: k141_106_36 or k141_140_86 or k141_174_58 or k141_183_350 or k141_189_131

90. Dimethyl sulfide transport via diffusion (extracellular to periplasm)
   Dimethyl sulfide [extracellular space] <-> Dimethyl sulfide [periplasm]
   Genes: k141_106_36 or k141_140_86 or k141_174_58 or k141_183_350 or k141_189_131

91. Dopamine transport via diffusion (extracellular to periplasm)
   Dopamine [extracellular space] <-> Dopamine [periplasm]
   Genes: k141_106_36 or k141_140_86 or k141_174_58 or k141_183_350 or k141_189_131

92. Doxorubicin transport via diffusion (extracellular to periplasm)
   Doxorubicin [extracellular space] <-> Doxorubicin [periplasm]
   Genes: k141_106_36 or k141_140_86 or k141_174_58 or k141_189_131

93. Deoxyribose transport via diffusion extracellular to periplasm
   Deoxyribose [extracellular space] <-> Deoxyribose [periplasm]
   Genes: k141_106_36 or k141_140_86 or k141_174_58 or k141_189_131

94. D-serine transport via diffusion (extracellular to periplasm)
   D-Serine [extracellular space] <-> D-Serine [periplasm]
   Genes: k141_106_36 or k141_140_86 or k141_174_58 or k141_183_350 or k141_189_131

95. DTMP transport via diffusion (extracellular to periplasm)
   DTMP [extracellular space] <-> DTMP [periplasm]
   Genes: k141_106_36 or k141_140_86 or k141_174_58 or k141_183_350 or k141_189_131

96. DUMP transport via diffusion (extracellular to periplasm)
   DUMP [extracellular space] <-> DUMP [periplasm]
   Genes: k141_106_36 or k141_140_86 or k141_174_58 or k141_183_350 or k141_189_131

97. D-xylonate transport via diffusion (extracellular)
   D-Xylonate [extracellular space] <-> D-Xylonate [periplasm]
   Genes: k141_106_36 or k141_140_86 or k141_189_131

98. D-lactate transport via diffusion (extracellular to periplasm)
   D-Lactate [extracellular space] <-> D-Lactate [periplasm]
   Genes: k141_106_36 or k141_140_86 or k141_174_58 or k141_183_350 or k141_189_131

99. Ethanolamine transport via diffusion (extracellular)
   Ethanolamine [extracellular space] <-> Ethanolamine [periplasm]
   Genes: k141_106_36 or k141_140_86 or k141_174_58 or k141_183_350 or k141_189_131

100. Ethanesulfonate transport via diffusion (extracellular to periplasm)
   Ethanesulfonate [extracellular space] <-> Ethanesulfonate [periplasm]
   Genes: k141_106_36 or k141_140_86 or k141_174_58 or k141_183_350 or k141_189_131

101. Ethanol transport via diffusion (extracellular to periplasm)
   Ethanol [extracellular space] <-> Ethanol [periplasm]
   Genes: k141_106_36 or k141_140_86 or k141_174_58 or k141_183_350 or k141_189_131

102. Fructose 6-phosphate transport via diffusion (extracellular to periplasm)
   D-Fructose 6-phosphate [extracellular space] <-> D-Fructose 6-phosphate [periplasm]
   Genes: k141_106_36 or k141_140_86 or k141_174_58 or k141_183_350 or k141_189_131

103. Formaldehyde transport via diffusion (extracellular to periplasm)
   Formaldehyde [extracellular space] <-> Formaldehyde [periplasm]
   Genes: k141_106_36 or k141_140_86 or k141_174_58 or k141_183_350 or k141_189_131

104. Iron (II) transport via diffusion (extracellular to periplasm)
   Fe2+ [extracellular space] <-> Fe2+ [periplasm]
   Genes: k141_106_36 or k141_140_86 or k141_174_58 or k141_183_350 or k141_189_131 or k141_43_148

105. Iron (III) transport via diffusion (extracellular to periplasm)
   Iron (Fe3+) [extracellular space] <-> Iron (Fe3+) [periplasm]
   Genes: k141_106_36 or k141_140_86 or k141_174_58 or k141_183_350 or k141_189_131

106. Formamide transport via diffusion extracellular to periplasm
   Formamide [extracellular space] <-> Formamide [periplasm]
   Genes: k141_106_36 or k141_140_86 or k141_174_58 or k141_189_131

107. Formate transport via diffusion (extracellular to periplasm)
   Formate [extracellular space] <-> Formate [periplasm]
   Genes: k141_106_36 or k141_140_86 or k141_174_58 or k141_183_350 or k141_189_131

108. D-fructuronate transport via diffusion (extracellular)
   D-Fructuronate [extracellular space] <-> D-Fructuronate [periplasm]
   Genes: k141_106_36 or k141_140_86 or k141_174_58 or k141_183_350 or k141_189_131

109. D-fructose transport via diffusion (extracellular to periplasm)
   D-Fructose [extracellular space] <-> D-Fructose [periplasm]
   Genes: k141_106_36 or k141_140_86 or k141_174_58 or k141_183_350 or k141_189_131

110. L-fucose transport via diffusion (extracellular to periplasm)
   L-Fucose [extracellular space] <-> L-Fucose [periplasm]
   Genes: k141_106_36 or k141_140_86 or k141_174_58 or k141_183_350 or k141_189_131

111. Fumarate transport via diffusion (extracellular to periplasm)
   Fumarate [extracellular space] <-> Fumarate [periplasm]
   Genes: k141_106_36 or k141_140_86 or k141_174_58 or k141_183_350 or k141_189_131

112. Fusidic acid transport via diffusion (extracellular to periplasm)
   Fusidic acid [extracellular space] <-> Fusidic acid [periplasm]
   Genes: k141_106_36 or k141_140_86 or k141_174_58 or k141_189_131

113. D-glucose 1-phosphate transport via diffusion
   D-Glucose 1-phosphate [extracellular space] <-> D-Glucose 1-phosphate [periplasm]
   Genes: k141_106_36 or k141_140_86 or k141_174_58 or k141_183_350 or k141_189_131

114. Glycero-3-phosphocholine transport via diffusion (extracellular to periplasm)
   Sn-Glycero-3-phosphocholine [extracellular space] <-> Sn-Glycero-3-phosphocholine [periplasm]
   Genes: k141_106_36 or k141_140_86 or k141_174_58 or k141_183_350 or k141_189_131

115. Glycero-3-phosphoethanolamine transport via diffusion (extracellular to periplasm)
   Sn-Glycero-3-phosphoethanolamine [extracellular space] <-> Sn-Glycero-3-phosphoethanolamine [periplasm]
   Genes: k141_106_36 or k141_140_86 or k141_174_58 or k141_183_350 or k141_189_131

116. Glycerophoglycerol transport via diffusion (extracellular to periplasm)
   Glycerophosphoglycerol [extracellular space] <-> Glycerophosphoglycerol [periplasm]
   Genes: k141_106_36 or k141_140_86 or k141_174_58 or k141_183_350 or k141_189_131

117. Glycero-3-phospho-1-inositol transport via diffusion (extracellular to periplasm)
   Sn-Glycero-3-phospho-1-inositol [extracellular space] <-> Sn-Glycero-3-phospho-1-inositol [periplasm]
   Genes: k141_106_36 or k141_140_86 or k141_174_58 or k141_183_350 or k141_189_131

118. Glycerophosphserine transport via diffusion (extracellular to periplasm)
   Glycerophosphoserine [extracellular space] <-> Glycerophosphoserine [periplasm]
   Genes: k141_106_36 or k141_140_86 or k141_174_58 or k141_183_350 or k141_189_131

119. Glucose 6-phosphate transport via diffusion (extracellular to periplasm)
   D-Glucose 6-phosphate [extracellular space] <-> D-Glucose 6-phosphate [periplasm]
   Genes: k141_106_36 or k141_140_86 or k141_174_58 or k141_183_350 or k141_189_131

120. D-galactose 1-phosphate transport via diffusion (extracellular to periplasm)
   Alpha-D-Galactose 1-phosphate [extracellular space] <-> Alpha-D-Galactose 1-phosphate [periplasm]
   Genes: k141_106_36 or k141_140_86 or k141_174_58 or k141_183_350 or k141_189_131

121. D Galactosamine transport transport via diffusion extracellular to periplasm
   D Galactosamine C6H13NO5 [extracellular space] <-> D Galactosamine C6H13NO5 [periplasm]
   Genes: k141_106_36 or k141_140_86 or k141_174_58 or k141_189_131

122. Beta D-galactose transport via diffusion (extracellular to periplasm)
   Beta D-Galactose [extracellular space] <-> Beta D-Galactose [periplasm]
   Genes: k141_106_36 or k141_140_86 or k141_174_58 or k141_183_350 or k141_189_131

123. L-galactonate transport via diffusion (extracellular to periplasm)
   L-Galactonate [extracellular space] <-> L-Galactonate [periplasm]
   Genes: k141_106_36 or k141_140_86 or k141_174_58 or k141_183_350 or k141_189_131

124. D-galactonate transport via diffusion (extracellular to periplasm)
   D-Galactonate [extracellular space] <-> D-Galactonate [periplasm]
   Genes: k141_106_36 or k141_140_86 or k141_174_58 or k141_183_350 or k141_189_131

125. D-galactarte transport via diffusion (extracellular to periplasm)
   D-Galactarate [extracellular space] <-> D-Galactarate [periplasm]
   Genes: k141_106_36 or k141_140_86 or k141_174_58 or k141_183_350 or k141_189_131

126. Galactitol transport via diffusion (extracellular to periplasm)
   Galactitol [extracellular space] <-> Galactitol [periplasm]
   Genes: k141_106_36 or k141_140_86 or k141_174_58 or k141_183_350 or k141_189_131

127. D-galacturonate transport via diffusion (extracellular to periplasm)
   D-Galacturonate [extracellular space] <-> D-Galacturonate [periplasm]
   Genes: k141_106_36 or k141_140_86 or k141_174_58 or k141_183_350 or k141_189_131

128. D-galactose transport via diffusion (extracellular to periplasm)
   D-Galactose [extracellular space] <-> D-Galactose [periplasm]
   Genes: k141_106_36 or k141_140_86 or k141_174_58 or k141_183_350 or k141_189_131

129. D-glucosamine 6-phosphate transport via diffusion (extracellular to periplasm)
   D-Glucosamine 6-phosphate [extracellular space] <-> D-Glucosamine 6-phosphate [periplasm]
   Genes: k141_106_36 or k141_140_86 or k141_174_58 or k141_183_350 or k141_189_131

130. D-glucosamine transport via diffusion (extracellular to periplasm)
   D-Glucosamine [extracellular space] <-> D-Glucosamine [periplasm]
   Genes: k141_106_36 or k141_140_86 or k141_174_58 or k141_183_350 or k141_189_131

131. Gamma-butyrobetaine transport via diffusion (extracellular to periplasm)
   Gamma-butyrobetaine [extracellular space] <-> Gamma-butyrobetaine [periplasm]
   Genes: k141_106_36 or k141_140_86 or k141_174_58 or k141_189_131

132. GDP transport via diffusion (extracellular to periplasm)
   GDP [extracellular space] <-> GDP [periplasm]
   Genes: k141_106_36 or k141_140_86 or k141_174_58 or k141_183_350 or k141_189_131

133. D-gluconate transport via diffusion (extracellular to periplasm)
   D-Gluconate [extracellular space] <-> D-Gluconate [periplasm]
   Genes: k141_106_36 or k141_140_86 or k141_174_58 or k141_183_350 or k141_189_131

134. D-glucarate transport via diffusion (extracellular to periplasm)
   D-Glucarate [extracellular space] <-> D-Glucarate [periplasm]
   Genes: k141_106_36 or k141_140_86 or k141_174_58 or k141_183_350 or k141_189_131

135. D-glucuronate 1-phosphate transport via diffusion (extracellular to periplasm)
   D-Glucuronate 1-phosphate [extracellular space] <-> D-Glucuronate 1-phosphate [periplasm]
   Genes: k141_106_36 or k141_140_86 or k141_174_58 or k141_183_350 or k141_189_131

136. D-glucuronat transport via diffusion (extracellular to periplasm)
   D-Glucuronate [extracellular space] <-> D-Glucuronate [periplasm]
   Genes: k141_106_36 or k141_140_86 or k141_174_58 or k141_183_350 or k141_189_131

137. Glucose transport via diffusion (extracellular to periplasm)
   D-Glucose [extracellular space] <-> D-Glucose [periplasm]
   Genes: k141_106_36 or k141_140_86 or k141_174_58 or k141_189_131

138. L-glutamine transport via diffusion (extracellular to periplasm)
   L-Glutamine [extracellular space] <-> L-Glutamine [periplasm]
   Genes: k141_106_36 or k141_140_86 or k141_174_58 or k141_183_350 or k141_189_131

139. L-glutamate transport via diffusion (extracellular to periplasm)
   L-Glutamate [extracellular space] <-> L-Glutamate [periplasm]
   Genes: k141_106_36 or k141_140_86 or k141_174_58 or k141_183_350 or k141_189_131